YL27 (AGStecher/OMM12-Resource): ubiquinol-7 biosynthesis (eukaryotic)
Organism: an organism or community that the file does not name
4 reactions and 1 gene.

- S-Adenosyl-L-methionine + 2-Hexaprenyl-6-methoxy-1,4-benzoquinone → H+ + S-Adenosyl-homocysteine + 2-Hexaprenyl-3-methyl-6-methoxy-1,4-benzoquinone in the cytosol. rxn03391 (EC 2.1.1.201), encoded by QQR09961_1.
- S-Adenosyl-L-methionine + 2-Octaprenyl-6-methoxy-1,4-benzoquinone → H+ + S-Adenosyl-homocysteine + 2-Octaprenyl-3-methyl-6-methoxy-1,4-benzoquinone in the cytosol. rxn03397_c0 (EC 2.1.1.201), encoded by QQR09961_1.
- S-Adenosyl-L-methionine + 2-Octaprenyl-6-methoxy-1,4-benzoquinol → H+ + S-Adenosyl-homocysteine + 2-Octaprenyl3-methyl-6-methoxy- 1,4-benzoquinol in the cytosol. 2-Octaprenyl-6-methoxy-benzoquinol methylase (EC 2.1.1.201), encoded by QQR09961_1.
- S-Adenosyl-L-methionine + 2-Polyprenyl-6-methoxy-1,4-benzoquinone → H+ + S-Adenosyl-homocysteine + 2-Polyprenyl-3-methyl-6-methoxy-1,4-benzoquinone in the cytosol. R08774 (EC 2.1.1.201), encoded by QQR09961_1.